One subsystem of output_orthofinder_from_IAI1 (PaulineGHG/aucomana), a genome-scale metabolic model of an organism or community that the file does not name: 5 reactions and 5 genes.

1. fused IMP cyclohydrolase; phosphoribosylaminoimidazolecarboxamide formyltransferase
   IMP + H2O <-> 5-formamido-1-(5-phospho-D-ribosyl)-imidazole-4-carboxamide  (cytosol)
   Genes: EcHS_A4240

2. N5-carboxyaminoimidazole ribonucleotide synthase
   5-amino-1-(5-phospho-β-D-ribosyl)imidazole + ATP + hydrogencarbonate -> 2 H+ + N5-carboxyaminoimidazole ribonucleotide + ADP + phosphate  (cytosol)
   Genes: EcHS_A0597

3. N5-carboxyaminoimidazole ribonucleotide mutase
   N5-carboxyaminoimidazole ribonucleotide -> 5-amino-1-(5-phospho-D-ribosyl)imidazole-4-carboxylate  (cytosol)
   Genes: EcHS_A0598

4. phosphoribosylaminoimidazole-succinocarboxamide synthetase
   ATP + L-aspartate + 5-amino-1-(5-phospho-D-ribosyl)imidazole-4-carboxylate -> H+ + ADP + phosphate + 5'-phosphoribosyl-4-(N-succinocarboxamide)-5-aminoimidazole  (cytosol)
   Genes: EcHS_A2607

5. adenylosuccinate lyase
   5'-phosphoribosyl-4-(N-succinocarboxamide)-5-aminoimidazole <-> 5-amino-1-(5-phospho-D-ribosyl)imidazole-4-carboxamide + fumarate  (cytosol)
   Genes: EcHS_A1251

Subsystem: inosine-5'-phosphate biosynthesis III